AGORA2 Escherichia coli P0299917 5: Propanoate metabolism
Organism: Escherichia coli P0299917 5
11 reactions and 14 genes.

1. Acetoacetyl Coenzyme A:Acetate Coa-Transferase, EC 6.2.1.16
   Acetoacetate + ATP + CoA => Acetoacetyl-CoA + AMP + Diphosphate  (cytosol)
   Genes: ECP02999175_RS15940 and unknown gene

2. Methylmalonyl-CoA mutase, EC 5.4.99.2
   Succinyl-CoA <=> (R)-methylmalonyl-CoA(5-)  (cytosol)
   Genes: ECP02999175_RS10720

3. 2-Oxobutanoate formate lyase, EC 2.3.1.54
   2-Oxobutanoate + CoA => Formate + Propanoyl-CoA  (cytosol)
   Genes: (ECP02999175_RS21365 or ECP02999175_RS05255 or ECP02999175_RS20765 or ECP02999175_RS09505) or ECP02999175_RS09505

4. 2-Methylcitrate Synthase, EC 2.3.3.5
   H2O + Oxaloacetate + Propanoyl-CoA => 2-methylcitrate(3-) + CoA + H+  (cytosol)
   Genes: ECP02999175_RS23945

5. 2-methylcitrate dehydratase, EC 4.2.1.79
   2-methylcitrate(3-) => (Z)-but-2-ene-1,2,3-tricarboxylate + H2O  (cytosol)
   Genes: ECP02999175_RS23940

6. 2-methylisocitrate dehydratase, EC 4.2.1.99
   (Z)-but-2-ene-1,2,3-tricarboxylate + H2O => (2S,3R)-3-hydroxybutane-1,2,3-tricarboxylate  (cytosol)

7. methylisocitrate lyase, EC 4.1.3.30
   (2S,3R)-3-hydroxybutane-1,2,3-tricarboxylate <=> Pyruvate + Succinate  (cytosol)
   Genes: ECP02999175_RS23950

8. Phosphate acetyltransferase, EC 2.3.1.8
   phosphate + Propanoyl-CoA => CoA + Propanoyl phosphate  (cytosol)
   Genes: ECP02999175_RS13585

9. Propionate kinase, EC 2.7.2.1
   ADP + Propanoyl phosphate <=> ATP + Propionate  (cytosol)
   Genes: (ECP02999175_RS13590 or ECP02999175_RS09500) or ECP02999175_RS09500

10. Acetate Coenzyme A Ligase (ADP-Forming), EC 6.2.1.13
   ATP + CoA + Propionate => ADP + phosphate + Propanoyl-CoA  (cytosol)
   Genes: ECP02999175_RS04705 and ECP02999175_RS23935

11. Acetyl Coenzyme A Synthase (Propionate), EC 6.2.1.17
   ATP + CoA + Propionate => AMP + Propanoyl-CoA + Diphosphate  (cytosol)
   Genes: ECP02999175_RS23935